# Phosphatidylcholine Biosynthesis PC(20:4(8Z,11Z,14Z,17Z)/18:1(9Z)) (SMP0014744, PW015615)

Organism: Homo sapiens
Category: Metabolic

## Summary
Phosphatidylcholines (PC) are a class of phospholipids that incorporate a phosphocholine headgroup into a diacylglycerol backbone. They are the most abundant phospholipid in eukaryotic cell membranes and has both structural and signalling roles. In eukaryotes, there exist two phosphatidylcholine biosynthesis pathways: the Kennedy pathway and the methylation pathway. The Kennedy pathway begins with the direct phosphorylation of free choline into phosphocholine followed by conversion into CDP-choline and subsequently phosphatidylcholine. It is the major synthesis route in animals. The methylation pathway involves the 3 successive methylations of phosphatidylethanolamine to form phosphatidylcholine. The first reaction of the Kennedy pathway involves the cytosol-localized enzyme choline/ethanolamine kinase catalyzing the conversion of choline into phosphocholine. Second, choline-phosphate cytidylyltransferase, localized to the endoplasmic reticulum membrane, catalyzes the conversion of phosphocholine to CDP-choline. Last, choline/ethanolaminephosphotransferase catalyzes phosphatidylcholine biosynthesis from CDP-choline. It requires either magnesium or manganese ions as cofactors. A parallel Kennedy pathway forms phosphatidylethanolamine from ethanolamine - the only difference being a different enzyme, ethanolamine-phosphate cytidylyltransferase, catalyzing the second step. Phosphatidylethanolamine is also synthesized from phosphatidylserine in the mitochondrial membrane by phosphatidylserine decarboxylase. Phosphatidylethanolamine funnels into the methylation pathway in which phosphatidylethanolamine N-methyltransferase (PEMT) then catalyzes three sequential N-methylation steps to convert phosphatidylethanolamine to phosphatidylcholine. PEMT uses S-adenosyl-L-methionine as a methyl donor.

## Proteins
Phosphatidylethanolamine N-methyltransferase (PEMT, Q9UBM1); Phosphatidylserine decarboxylase proenzyme (PISD, Q9UG56); Ethanolamine-phosphate cytidylyltransferase (PCYT2, Q99447); Choline/ethanolaminephosphotransferase 1 (CEPT1, Q9Y6K0); Choline kinase alpha (CHKA, P35790); Choline-phosphate cytidylyltransferase A (PCYT1A, P49585)

## Metabolites
Adenosine diphosphate; Adenosine triphosphate; CDP-Choline; CDP-Ethanolamine; Carbon dioxide; Choline; Cytidine monophosphate; Cytidine triphosphate; DG(20:4(8Z,11Z,14Z,17Z)/18:1(9Z)/0:0); Ethanolamine; Hydrogen Ion; O-Phosphoethanolamine; PC(20:4(8Z,11Z,14Z,17Z)/18:1(9Z)); PE(20:4(8Z,11Z,14Z,17Z)/18:1(9Z)); PE-NMe(20:4(8Z,11Z,14Z,17Z)/18:1(9Z)); PE-NMe2(20:4(8Z,11Z,14Z,17Z)/18:1(9Z)); PS(20:4(8Z,11Z,14Z,17Z)/18:1(9Z)); Phosphorylcholine; Pyrophosphate; S-Adenosylhomocysteine; S-Adenosylmethionine

## Reactions and transport
1. Ethanolamine + Adenosine triphosphate => Adenosine diphosphate + Hydrogen Ion + O-Phosphoethanolamine; catalyst: Choline kinase alpha (CHKA); EC 2.7.1.82
2. Cytidine triphosphate + O-Phosphoethanolamine => CDP-Ethanolamine + Pyrophosphate; catalyst: Ethanolamine-phosphate cytidylyltransferase (PCYT2); EC 2.7.7.14
3. DG(20:4(8Z,11Z,14Z,17Z)/18:1(9Z)/0:0) + CDP-Ethanolamine => Cytidine monophosphate + PE(20:4(8Z,11Z,14Z,17Z)/18:1(9Z)); catalyst: Choline/ethanolaminephosphotransferase 1 (CEPT1)
4. PE(20:4(8Z,11Z,14Z,17Z)/18:1(9Z)) + S-Adenosylmethionine => S-Adenosylhomocysteine + PE-NMe(20:4(8Z,11Z,14Z,17Z)/18:1(9Z)); catalyst: Phosphatidylethanolamine N-methyltransferase (PEMT)
5. S-Adenosylmethionine + PE-NMe(20:4(8Z,11Z,14Z,17Z)/18:1(9Z)) => S-Adenosylhomocysteine + PE-NMe2(20:4(8Z,11Z,14Z,17Z)/18:1(9Z)); catalyst: Phosphatidylethanolamine N-methyltransferase (PEMT); EC 2.1.1.71
6. PE-NMe2(20:4(8Z,11Z,14Z,17Z)/18:1(9Z)) + S-Adenosylmethionine => S-Adenosylhomocysteine + PC(20:4(8Z,11Z,14Z,17Z)/18:1(9Z)); catalyst: Phosphatidylethanolamine N-methyltransferase (PEMT); EC 2.1.1.71
7. Choline + Adenosine triphosphate => Adenosine diphosphate + Phosphorylcholine; catalyst: Choline kinase alpha (CHKA)
8. Cytidine triphosphate + Phosphorylcholine => CDP-Choline + Pyrophosphate; catalyst: Choline-phosphate cytidylyltransferase A (PCYT1A); EC 2.7.7.15
9. DG(20:4(8Z,11Z,14Z,17Z)/18:1(9Z)/0:0) + CDP-Choline => Cytidine monophosphate + Hydrogen Ion + PC(20:4(8Z,11Z,14Z,17Z)/18:1(9Z)); catalyst: Choline/ethanolaminephosphotransferase 1 (CEPT1)
10. PS(20:4(8Z,11Z,14Z,17Z)/18:1(9Z)) => PE(20:4(8Z,11Z,14Z,17Z)/18:1(9Z)) + Carbon dioxide; catalyst: Phosphatidylserine decarboxylase proenzyme (PISD)

## References
PMID 19915674, PMID 22791820, PMID 10893425, PMID 24387990, PMID 24387991, PMID 7918629, PMID 9083101, PMID 14702039